One subsystem of 749219.3 (emmamglass/PATHGENN), a genome-scale metabolic model of Moraxella catarrhalis RH4: 5 reactions and 4 genes.
The model file names no subsystems; reactions are grouped by the subsystem or pathway that their identifiers have in BiGG, VMH, KEGG or MetaCyc, so a group may be only a fragment of its pathway.
The model names genes by KEGG entries, such as elp:P12B_c3817. These are probably homologs, not this organism's own genes.

1. Maltose-6'-phosphate 6-phosphoglucohydrolase, EC 3.2.1.122
   maltose-6-phosphate + H2O <-> ALPHA-D-GLUCOSE + 6-O-phosphonato-alpha-D-glucopyranose  (cytosol)
   Genes: elp:P12B_c3817

2. Alpha,Alpha-Trehalose-6-Phosphate Phosphoglucohydrolase, EC 3.2.1.122
   Trehalose 6-phosphate + H2O <-> ALPHA-D-GLUCOSE + 6-O-phosphonato-alpha-D-glucopyranose  (cytosol)
   Genes: elp:P12B_c3817

3. Hexokinase, EC 2.7.1.1, 2.7.1.4
   FRUCTOSE + ATP <-> ADP + H+ + 6-O-phosphonato-beta-D-fructofuranose  (cytosol)
   Genes: bme:BMEI1779

4. UDP glucuronic epimerase, EC 5.1.3.6
   UDPglucuronate <-> UDPgalacturonate  (cytosol)
   Genes: deo:CAY53_10930

5. Sucrose-Phosphatase, EC 3.1.3.24
   6-Phosphosucrose + H2O -> Sucrose + Phosphate  (cytosol)
   Genes: nwr:E3U44_09995

Genes: elp:P12B_c3817, bme:BMEI1779, deo:CAY53_10930, nwr:E3U44_09995

Subsystem: Starch and sucrose metabolism